Pathway: Biosynthesis of cofactors - Mesorhizobium huakuii (part 2 of 2)
KEGG pathway mhua01240
Organism: Mesorhizobium huakuii (Prokaryotes > Bacteria > Alphaproteobacteria > Mesorhizobium)
Derived from the reference map by orthology, which does not show that the pathway is active here.

## Riboflavin biosynthesis, plants and bacteria, GTP => riboflavin/FMN/FAD (module M00125, partly present)
(8) Riboflavin => FMN. ATP + Riboflavin <=> ADP + FMN (R00549, EC 2.7.1.26). Catalysed by riboflavin kinase / FMN adenylyltransferase: MCHK_1568.
(9) FMN => FAD. ATP + FMN <=> Diphosphate + FAD (R00161, EC 2.7.7.2). Catalysed by riboflavin kinase / FMN adenylyltransferase: MCHK_1568.

## Pimeloyl-ACP biosynthesis, BioC-BioH pathway, malonyl-ACP => pimeloyl-ACP (module M00572, partly present)
(1) Malonyl-[acyl-carrier protein] => Malonyl-[acp] methyl ester. Reaction R09543. No gene is listed for this step.
(2) Malonyl-[acp] methyl ester => 3-Ketoglutaryl-[acp] methyl ester. Malonyl-[acp] methyl ester + Malonyl-[acyl-carrier protein] <=> 3-Ketoglutaryl-[acp] methyl ester + CO2 + Acyl-carrier protein (R10115, EC 2.3.1.179, 2.3.1.41). Catalysed by 3-oxoacyl-[acyl-carrier-protein] synthase I: MCHK_3865, fabB (MCHK_6551); 3-oxoacyl-[acyl-carrier-protein] synthase II: fabF (MCHK_1284), MCHK_2824, MCHK_2825.
(3) 3-Ketoglutaryl-[acp] methyl ester => 3-Hydroxyglutaryl-[acp] methyl ester. 3-Ketoglutaryl-[acp] methyl ester + NADPH + H+ <=> 3-Hydroxyglutaryl-[acp] methyl ester + NADP+ (R10116, EC 1.1.1.100). Catalysed by 3-oxoacyl-[acyl-carrier protein] reductase: MCHK_0201, MCHK_0304, MCHK_0305, MCHK_09855, MCHK_10785, MCHK_11745, fabG (MCHK_1282), fabG (MCHK_13155), MCHK_1808, MCHK_2249, MCHK_3202, MCHK_3530, fabG (MCHK_3846), MCHK_4343, MCHK_4529.
(4) 3-Hydroxyglutaryl-[acp] methyl ester => Enoylglutaryl-[acp] methyl ester. 3-Hydroxyglutaryl-[acp] methyl ester <=> Enoylglutaryl-[acp] methyl ester + H2O (R10117, EC 4.2.1.59). Catalysed by 3-hydroxyacyl-[acyl-carrier-protein] dehydratase: fabZ (MCHK_2337).
(5) Enoylglutaryl-[acp] methyl ester => Glutaryl-[acp] methyl ester. Enoylglutaryl-[acp] methyl ester + NADPH + H+ <=> Glutaryl-[acp] methyl ester + NADP+ (R10118, EC 1.3.1.10). Catalysed by enoyl-[acyl-carrier protein] reductase I: fabI (MCHK_0950), fabI (MCHK_6550).
(6) Glutaryl-[acp] methyl ester => 3-Ketopimeloyl-[acp] methyl ester. Glutaryl-[acp] methyl ester + Malonyl-[acyl-carrier protein] <=> 3-Ketopimeloyl-[acp] methyl ester + CO2 + Acyl-carrier protein (R10119, EC 2.3.1.179, 2.3.1.41). Catalysed by 3-oxoacyl-[acyl-carrier-protein] synthase I: MCHK_3865, fabB; 3-oxoacyl-[acyl-carrier-protein] synthase II: fabF, MCHK_2824, MCHK_2825.
(7) 3-Ketopimeloyl-[acp] methyl ester => 3-Hydroxypimeloyl-[acp] methyl ester. 3-Ketopimeloyl-[acp] methyl ester + NADPH + H+ <=> 3-Hydroxypimeloyl-[acp] methyl ester + NADP+ (R10120, EC 1.1.1.100). Catalysed by 3-oxoacyl-[acyl-carrier protein] reductase: MCHK_0201, MCHK_0304, MCHK_0305, MCHK_09855, MCHK_10785, MCHK_11745, fabG, MCHK_1808, MCHK_2249, MCHK_3202, MCHK_3530, MCHK_4343, MCHK_4529.
(8) 3-Hydroxypimeloyl-[acp] methyl ester => Enoylpimeloyl-[acp] methyl ester. 3-Hydroxypimeloyl-[acp] methyl ester <=> Enoylpimeloyl-[acp] methyl ester + H2O (R10121, EC 4.2.1.59). Catalysed by 3-hydroxyacyl-[acyl-carrier-protein] dehydratase: fabZ.
(9) Enoylpimeloyl-[acp] methyl ester => Pimeloyl-[acyl-carrier protein] methyl ester. Enoylpimeloyl-[acp] methyl ester + NADPH + H+ <=> Pimeloyl-[acyl-carrier protein] methyl ester + NADP+ (R10122, EC 1.3.1.10). Catalysed by enoyl-[acyl-carrier protein] reductase I: fabI.
(10) Pimeloyl-[acyl-carrier protein] methyl ester => Pimeloyl-[acyl-carrier protein]. Reaction R09725. No gene is listed for this step.

## Tetrahydrofolate biosynthesis, mediated by ribA and trpF, GTP => THF (module M00840, partly present)
(1) GTP => 2,5-Diamino-6-(5-phospho-D-ribosylamino)pyrimidin-4(3H)-one. Reaction R00425 (ribB), as in step 1 of module M00125.
(2) 2,5-Diamino-6-(5-phospho-D-ribosylamino)pyrimidin-4(3H)-one => Dihydroneopterin phosphate. Reaction R11072. No gene is listed for this step.
(3) Dihydroneopterin phosphate => 7,8-Dihydroneopterin. Reaction R04621. No gene is listed for this step.
(4) 7,8-Dihydroneopterin => 6-(Hydroxymethyl)-7,8-dihydropterin. 7,8-Dihydroneopterin <=> Glycolaldehyde + 6-(Hydroxymethyl)-7,8-dihydropterin (R03504, EC 4.1.2.25). Catalysed by 7,8-dihydroneopterin aldolase/epimerase/oxygenase: folB (MCHK_2474).
(5) 6-(Hydroxymethyl)-7,8-dihydropterin => 6-Hydroxymethyl-7,8-dihydropterin diphosphate. ATP + 6-(Hydroxymethyl)-7,8-dihydropterin <=> AMP + 6-Hydroxymethyl-7,8-dihydropterin diphosphate (R03503, EC 2.7.6.3). Catalysed by 2-amino-4-hydroxy-6-hydroxymethyldihydropteridine diphosphokinase: folK (MCHK_2473).
(6) From the product of step 4: 6-(Hydroxymethyl)-7,8-dihydropterin => Dihydropteroate. 6-(Hydroxymethyl)-7,8-dihydropterin + 4-Aminobenzoate <=> Dihydropteroate + H2O (R03066, EC 2.5.1.15). Catalysed by dihydropteroate synthase: folP (MCHK_09870).
(7) From the product of step 5: 6-Hydroxymethyl-7,8-dihydropterin diphosphate => Dihydropteroate. 6-Hydroxymethyl-7,8-dihydropterin diphosphate + 4-Aminobenzoate <=> Diphosphate + Dihydropteroate (R03067, EC 2.5.1.15). Catalysed by dihydropteroate synthase: folP.
(8) Dihydropteroate => Dihydrofolate. ATP + Dihydropteroate + L-Glutamate <=> ADP + Orthophosphate + Dihydrofolate (R02237, EC 6.3.2.12, 6.3.2.17). Catalysed by dihydrofolate synthase / folylpolyglutamate synthase: MCHK_6135.
(9) Dihydrofolate <=> Tetrahydrofolate. Tetrahydrofolate + NAD+ <=> Dihydrofolate + NADH + H+ (R00936, EC 1.5.1.3). Catalysed by dihydrofolate reductase: MCHK_3091. Alternatively: Tetrahydrofolate + NADP+ <=> Dihydrofolate + NADPH + H+ (R00939, EC 1.5.1.3). Catalysed by dihydrofolate reductase: MCHK_3091.

## De novo pyrimidine biosynthesis, glutamine (+ PRPP) => UMP (module M00051, partly present)
(1) L-Glutamine => Carbamoyl phosphate. 2 ATP + L-Glutamine + HCO3- + H2O <=> 2 ADP + Orthophosphate + L-Glutamate + Carbamoyl phosphate (R00575, EC 6.3.5.5). Catalysed by carbamoyl-phosphate synthase large subunit: carB (MCHK_11740), carB (MCHK_4130); carbamoyl-phosphate synthase small subunit: carA (MCHK_4110).
(2) Carbamoyl phosphate => N-Carbamoyl-L-aspartate. Carbamoyl phosphate + L-Aspartate <=> Orthophosphate + N-Carbamoyl-L-aspartate (R01397, EC 2.1.3.2). Catalysed by aspartate carbamoyltransferase catalytic subunit: MCHK_2378.
(3) N-Carbamoyl-L-aspartate => (S)-Dihydroorotate. (S)-Dihydroorotate + H2O <=> N-Carbamoyl-L-aspartate (R01993, EC 3.5.2.3). Catalysed by dihydroorotase: MCHK_0576, MCHK_1222, MCHK_2379, MCHK_5626.
(4) (S)-Dihydroorotate => Orotate. (S)-Dihydroorotate + Quinone <=> Orotate + Hydroquinone (R01868, EC 1.3.5.2). Catalysed by dihydroorotate dehydrogenase: MCHK_0084.
(5) Orotate + 5-Phospho-alpha-D-ribose 1-diphosphate => Orotidine 5'-phosphate. Orotidine 5'-phosphate + Diphosphate <=> Orotate + 5-Phospho-alpha-D-ribose 1-diphosphate (R01870, EC 2.4.2.10). Catalysed by orotate phosphoribosyltransferase: MCHK_1199.
(6) Orotidine 5'-phosphate => UMP. Orotidine 5'-phosphate <=> UMP + CO2 (R00965, EC 4.1.1.23). Catalysed by orotidine-5'-phosphate decarboxylase: pyrF (MCHK_5824).

## Ubiquinone biosynthesis, prokaryotes, chorismate (+ polyprenyl-PP) => ubiquinol (module M00117, partly present)
(1) Chorismate <=> 4-Hydroxybenzoate. Reaction R01302. No gene is listed for this step.
(2) 4-Hydroxybenzoate + all-trans-Polyprenyl diphosphate => 4-Hydroxy-3-polyprenylbenzoate. all-trans-Polyprenyl diphosphate + 4-Hydroxybenzoate <=> 4-Hydroxy-3-polyprenylbenzoate + Diphosphate (R05000, EC 2.5.1.39). Catalysed by 4-hydroxybenzoate polyprenyltransferase: MCHK_0938.
(3) 4-Hydroxy-3-polyprenylbenzoate => 2-Polyprenylphenol. Reaction R04985. No gene is listed for this step.
(4) 2-Polyprenylphenol => 2-Polyprenyl-6-hydroxyphenol. Reaction R08768. No gene is listed for this step.
(5) 2-Polyprenyl-6-hydroxyphenol => 2-Polyprenyl-6-methoxyphenol. 2-Polyprenyl-6-hydroxyphenol + S-Adenosyl-L-methionine <=> 2-Polyprenyl-6-methoxyphenol + S-Adenosyl-L-homocysteine (R08769, EC 2.1.1.222). Catalysed by 2-polyprenyl-6-hydroxyphenyl methylase / 3-demethylubiquinone-9 3-methyltransferase: ubiG (MCHK_4852).
(6) 2-Polyprenyl-6-methoxyphenol => 2-Methoxy-6-all-trans-polyprenyl-1,4-benzoquinol. 2-Polyprenyl-6-methoxyphenol + Oxygen <=> 2-Methoxy-6-all-trans-polyprenyl-1,4-benzoquinol + H2O (R12658, EC 1.14.13.-). Catalysed by 2-octaprenyl-6-methoxyphenol hydroxylase: MCHK_2234, MCHK_5478.
(7) 2-Methoxy-6-all-trans-polyprenyl-1,4-benzoquinol => 5-Methoxy-2-methyl-3-(all-trans-polyprenyl)benzene-1,4-diol. S-Adenosyl-L-methionine + 2-Methoxy-6-all-trans-polyprenyl-1,4-benzoquinol <=> S-Adenosyl-L-homocysteine + 5-Methoxy-2-methyl-3-(all-trans-polyprenyl)benzene-1,4-diol (R09737, EC 2.1.1.201). Catalysed by demethylmenaquinone methyltransferase / 2-methoxy-6-polyprenyl-1,4-benzoquinol methylase: ubiE (MCHK_4661).
(8) 5-Methoxy-2-methyl-3-(all-trans-polyprenyl)benzene-1,4-diol => 3-Demethylubiquinol. Reaction R12067. No gene is listed for this step.
(9) 3-Demethylubiquinol => Ubiquinol. S-Adenosyl-L-methionine + 3-Demethylubiquinol <=> S-Adenosyl-L-homocysteine + Ubiquinol (R12657, EC 2.1.1.64). Catalysed by 2-polyprenyl-6-hydroxyphenyl methylase / 3-demethylubiquinone-9 3-methyltransferase: ubiG.

## Pyridoxal phosphate biosynthesis, erythrose-4P => pyridoxal-P (module M00124, partly present)
(1) D-Erythrose 4-phosphate <=> 4-Phospho-D-erythronate. Reaction R01825. No gene is listed for this step.
(2) 4-Phospho-D-erythronate <=> 2-Oxo-3-hydroxy-4-phosphobutanoate. Reaction R04210. No gene is listed for this step.
(3) 2-Oxo-3-hydroxy-4-phosphobutanoate <=> O-Phospho-4-hydroxy-L-threonine. O-Phospho-4-hydroxy-L-threonine + 2-Oxoglutarate <=> 2-Oxo-3-hydroxy-4-phosphobutanoate + L-Glutamate (R05085, EC 2.6.1.52). Catalysed by phosphoserine aminotransferase: MCHK_5214.
(4) O-Phospho-4-hydroxy-L-threonine => 2-Amino-3-oxo-4-phosphonooxybutyrate. O-Phospho-4-hydroxy-L-threonine + NAD+ <=> 2-Amino-3-oxo-4-phosphonooxybutyrate + NADH + H+ (R05681, EC 1.1.1.262). Catalysed by 4-hydroxythreonine-4-phosphate dehydrogenase: pdxA (MCHK_1290).
(5) 2-Amino-3-oxo-4-phosphonooxybutyrate => 3-Amino-2-oxopropyl phosphate. 2-Amino-3-oxo-4-phosphonooxybutyrate <=> 3-Amino-2-oxopropyl phosphate + CO2 (R07406, EC 1.1.1.262). Catalysed by 4-hydroxythreonine-4-phosphate dehydrogenase: pdxA.
(6) 3-Amino-2-oxopropyl phosphate => Pyridoxine phosphate. 3-Amino-2-oxopropyl phosphate + 1-Deoxy-D-xylulose 5-phosphate <=> Pyridoxine phosphate + Orthophosphate + 2 H2O (R05838, EC 2.6.99.2). Catalysed by pyridoxine 5-phosphate synthase: MCHK_3063.
(7) Pyridoxine phosphate => Pyridoxal phosphate. Pyridoxine phosphate + Oxygen <=> Hydrogen peroxide + Pyridoxal phosphate (R00278, EC 1.4.3.5). Catalysed by pyridoxamine 5'-phosphate oxidase: pdxH (MCHK_0946).

## NAD biosynthesis, tryptophan => quinolinate => NAD (module M00912, partly present)
(1) L-Tryptophan => L-Formylkynurenine. L-Tryptophan + Oxygen <=> L-Formylkynurenine (R00678, EC 1.13.11.11). Catalysed by tryptophan 2,3-dioxygenase: kynA (MCHK_2323).
(2) L-Formylkynurenine => L-Kynurenine. Reaction R01959. No gene is listed for this step.
(3) L-Kynurenine => 3-Hydroxy-L-kynurenine. Reaction R01960. No gene is listed for this step.
(4) 3-Hydroxy-L-kynurenine => 3-Hydroxyanthranilate. 3-Hydroxy-L-kynurenine + H2O <=> 3-Hydroxyanthranilate + L-Alanine (R02668, EC 3.7.1.3). Catalysed by kynureninase: kynU (MCHK_2324).
(5) 3-Hydroxyanthranilate => 2-Amino-3-carboxymuconate semialdehyde. Reaction R02665. No gene is listed for this step.
(6) 2-Amino-3-carboxymuconate semialdehyde => Quinolinate. Quinolinate + H2O <=> 2-Amino-3-carboxymuconate semialdehyde (R04293). Non-enzymatic.
(7) Quinolinate => Nicotinate D-ribonucleotide. Reaction R03348 (MCHK_12015, MCHK_12805), as in step 3 of module M00115.
(8) Nicotinate D-ribonucleotide => Deamino-NAD+. Reaction R03005 (MCHK_5314), as in step 4 of module M00115.
(9) Deamino-NAD+ => NAD+. Reaction R00189 (nadE, MCHK_2501), as in step 5 of module M00115.

## Pantothenate biosynthesis, valine/L-aspartate => pantothenate (module M00119, partly present)
(1) L-Valine <=> 3-Methyl-2-oxobutanoic acid. L-Valine + 2-Oxoglutarate <=> 3-Methyl-2-oxobutanoic acid + L-Glutamate (R01214, EC 2.6.1.42). Catalysed by branched-chain amino acid aminotransferase: MCHK_1100, MCHK_4246.
(2) 3-Methyl-2-oxobutanoic acid => 2-Dehydropantoate. 5,10-Methylenetetrahydrofolate + 3-Methyl-2-oxobutanoic acid + H2O <=> Tetrahydrofolate + 2-Dehydropantoate (R01226, EC 2.1.2.11). Catalysed by 3-methyl-2-oxobutanoate hydroxymethyltransferase: MCHK_1097, panB (MCHK_1985), MCHK_3319, MCHK_8417.
(3) 2-Dehydropantoate => (R)-Pantoate. (R)-Pantoate + NADP+ <=> 2-Dehydropantoate + NADPH + H+ (R02472, EC 1.1.1.169). Catalysed by 2-dehydropantoate 2-reductase: MCHK_5875, MCHK_5925.
(4) New starting compound: L-Aspartate => beta-Alanine. Reaction R00489. No gene is listed for this step.
(5) (R)-Pantoate + beta-Alanine => Pantothenate. ATP + (R)-Pantoate + beta-Alanine <=> AMP + Diphosphate + Pantothenate (R02473, EC 6.3.2.1). Catalysed by pantoate--beta-alanine ligase: MCHK_1984.

## Further reactions
- 4-Amino-5-hydroxymethyl-2-methylpyrimidine diphosphate + 2-(2-Carboxy-4-methylthiazol-5-yl)ethyl phosphate => Thiamin monophosphate. 4-Amino-5-hydroxymethyl-2-methylpyrimidine diphosphate + 2-(2-Carboxy-4-methylthiazol-5-yl)ethyl phosphate <=> Thiamin monophosphate + Diphosphate + CO2 (R10712, EC 2.5.1.3). Catalysed by thiamine-phosphate pyrophosphorylase: MCHK_5246.
- Demethylmenaquinol => Menaquinol. Demethylmenaquinol + S-Adenosyl-L-methionine <=> Menaquinol + S-Adenosyl-L-homocysteine (R09736, EC 2.1.1.163). Catalysed by demethylmenaquinone methyltransferase / 2-methoxy-6-polyprenyl-1,4-benzoquinol methylase: ubiE.
- Coproporphyrin III => Fe-coproporphyrin III. Fe-coproporphyrin III + 2 H+ <=> Coproporphyrin III + Fe2+ (R11329, EC 4.99.1.9). Catalysed by protoporphyrin/coproporphyrin ferrochelatase: MCHK_4533.
- Glycine => 5-Aminolevulinate. Succinyl-CoA + Glycine <=> 5-Aminolevulinate + CoA + CO2 (R00830, EC 2.3.1.37). Catalysed by 5-aminolevulinate synthase: hemA (MCHK_0098), hemA (MCHK_3914).
- Sirohydrochlorin => Siroheme. Siroheme + 2 H+ <=> Fe2+ + Sirohydrochlorin (R02864, EC 4.99.1.4). Catalysed by uroporphyrin-III C-methyltransferase / precorrin-2 dehydrogenase / sirohydrochlorin ferrochelatase: cobA.
- D-Glucose 1-phosphate => UDP-glucose. UTP + D-Glucose 1-phosphate <=> Diphosphate + UDP-glucose (R00289, EC 2.7.7.9). Catalysed by UTP--glucose-1-phosphate uridylyltransferase: galU (MCHK_4539), MCHK_6328.
- UDP-glucose => UDP-glucuronate. UDP-glucose + H2O + 2 NAD+ <=> UDP-glucuronate + 2 NADH + 2 H+ (R00286, EC 1.1.1.22). Catalysed by UDPglucose 6-dehydrogenase: MCHK_6318.
- L-Gulonate => L-Gulono-1,4-lactone. L-Gulono-1,4-lactone + H2O <=> L-Gulonate (R02933, EC 3.1.1.17). Catalysed by gluconolactonase: MCHK_0542, MCHK_5533.
- Thiamine => Thiamin diphosphate. ATP + Thiamine <=> AMP + Thiamin diphosphate (R00619, EC 2.7.6.2). Catalysed by thiamine pyrophosphokinase: MCHK_5204.
- 3-Aminopropanal => beta-Alanine. 3-Aminopropanal + NAD+ + H2O <=> beta-Alanine + NADH + H+ (R00904, EC 1.2.1.3). Catalysed by aldehyde dehydrogenase (NAD+): MCHK_0267, MCHK_3713, MCHK_3823, MCHK_5849.
- 8-Amino-7-(carboxyamino)nonanoate => Dethiobiotin. 8-Amino-7-(carboxyamino)nonanoate + ATP <=> Dethiobiotin + ADP + Orthophosphate (R12934, EC 6.3.3.3). Catalysed by dethiobiotin synthetase: bioD.
- Chorismate => 4-Amino-4-deoxychorismate. Chorismate + L-Glutamine <=> 4-Amino-4-deoxychorismate + L-Glutamate (R01716, EC 2.6.1.85). Catalysed by para-aminobenzoate synthetase component I: MCHK_4524.
- 4-Amino-4-deoxychorismate => 4-Aminobenzoate. 4-Amino-4-deoxychorismate <=> 4-Aminobenzoate + Pyruvate (R05553, EC 4.1.3.38). Catalysed by 4-amino-4-deoxychorismate lyase: MCHK_4525.
- Phylloquinone => Phylloquinol. Phylloquinone + NADH + H+ <=> Phylloquinol + NAD+ (R03816, EC 1.6.5.2). Catalysed by NAD(P)H dehydrogenase (quinone): MCHK_1242; NAD(P)H dehydrogenase (quinone): MCHK_3055, MCHK_3753.
- Heme => Heme O. Heme + H2O + trans,trans-Farnesyl diphosphate <=> Heme O + Diphosphate (R07411, EC 2.5.1.141). Catalysed by heme o synthase: MCHK_0977, MCHK_2701.
- Heme O => Heme A. Heme O + H2O + 2 Acceptor <=> Heme A + 2 Reduced acceptor (R07412, EC 1.17.99.9). Catalysed by heme a synthase: MCHK_1768.
- GTP => 7,8-Dihydroneopterin 3'-triphosphate. GTP + H2O <=> 7,8-Dihydroneopterin 3'-triphosphate + Formate (R00424, EC 3.5.4.16). Catalysed by GTP cyclohydrolase IA: folE (MCHK_2658).
- 7,8-Dihydroneopterin 3'-triphosphate => 6-Pyruvoyltetrahydropterin. 7,8-Dihydroneopterin 3'-triphosphate <=> 6-Pyruvoyltetrahydropterin + Triphosphate (R04286, EC 4.2.3.12). Catalysed by 6-pyruvoyltetrahydropterin/6-carboxytetrahydropterin synthase: queD (MCHK_13060).
- 4-Methyl-5-(2-phosphooxyethyl)thiazole + 4-Amino-5-hydroxymethyl-2-methylpyrimidine diphosphate => Thiamin monophosphate. 4-Amino-5-hydroxymethyl-2-methylpyrimidine diphosphate + 4-Methyl-5-(2-phosphooxyethyl)thiazole <=> Diphosphate + Thiamin monophosphate (R03223, EC 2.5.1.3). Catalysed by thiamine-phosphate pyrophosphorylase: MCHK_5246.
- Menaquinone => Menaquinol. Menaquinone + H+ + NADH <=> Menaquinol + NAD+ (R02964, EC 1.6.5.2). Catalysed by NAD(P)H dehydrogenase (quinone): MCHK_1242; NAD(P)H dehydrogenase (quinone): MCHK_3055, MCHK_3753.
- NAD+ => NADP+. ATP + NAD+ <=> ADP + NADP+ (R00104, EC 2.7.1.23). Catalysed by NAD+ kinase: MCHK_2018.
- Dihydrofolate <=> Folate. Dihydrofolate + NAD+ <=> Folate + NADH + H+ (R02235, EC 1.5.1.3). Catalysed by dihydrofolate reductase: MCHK_3091.
- Folate => Tetrahydrofolate. Tetrahydrofolate + 2 NAD+ <=> Folate + 2 NADH + 2 H+ (R00937, EC 1.5.1.3). Catalysed by dihydrofolate reductase: MCHK_3091.
- Tetrahydrofolate <=> THF-L-glutamate. ATP + Tetrahydrofolate + L-Glutamate <=> ADP + Orthophosphate + THF-L-glutamate (R00942, EC 6.3.2.17). Catalysed by dihydrofolate synthase / folylpolyglutamate synthase: MCHK_6135.
- Folate => Tetrahydrofolate. Tetrahydrofolate + 2 NADP+ <=> Folate + 2 NADPH + 2 H+ (R00940, EC 1.5.1.3). Catalysed by dihydrofolate reductase: MCHK_3091.
- Dihydrofolate <=> Folate. Dihydrofolate + NADP+ <=> Folate + NADPH + H+ (R02236, EC 1.5.1.3). Catalysed by dihydrofolate reductase: MCHK_3091.
- UDP-glucuronate <=> UDP-D-galacturonate (R01385, EC 5.1.3.6). Catalysed by UDP-glucuronate 4-epimerase: MCHK_0383, MCHK_1015.
- Enzyme N6-(dihydrolipoyl)lysine <=> Enzyme N6-(lipoyl)lysine. Enzyme N6-(dihydrolipoyl)lysine + NAD+ <=> Enzyme N6-(lipoyl)lysine + NADH + H+ (R07618, EC 1.8.1.4). Catalysed by dihydrolipoyl dehydrogenase: lpdA (MCHK_2169), MCHK_5509, lpdA (MCHK_5640).
- Pyridoxal <=> Pyridoxal phosphate. ATP + Pyridoxal <=> ADP + Pyridoxal phosphate (R00174, EC 2.7.1.35). Catalysed by pyridoxine kinase: pdxY (MCHK_5385).
- L-Methionine => S-Adenosyl-L-methionine. Orthophosphate + Diphosphate + S-Adenosyl-L-methionine <=> ATP + L-Methionine + H2O (R00177, EC 2.5.1.6). Catalysed by S-adenosylmethionine synthetase: MCHK_6536.
- Nicotinamide => Nicotinate. Nicotinamide + H2O <=> Nicotinate + Ammonia (R01268, EC 3.5.1.19). Catalysed by nicotinamidase/pyrazinamidase: pncA (MCHK_5952).
- Nicotinate => Nicotinate D-ribonucleotide. Nicotinate D-ribonucleotide + Diphosphate + ADP + Orthophosphate <=> Nicotinate + 5-Phospho-alpha-D-ribose 1-diphosphate + ATP + H2O + H+ (R01724, EC 6.3.4.21). Catalysed by nicotinate phosphoribosyltransferase: pncB (MCHK_5961).
- Cob(I)alamin => Cobamide coenzyme. ATP + Cob(I)alamin <=> Triphosphate + Cobamide coenzyme (R01492, EC 2.5.1.17). Catalysed by cob(I)alamin adenosyltransferase: MCHK_4888; cob(I)alamin adenosyltransferase: cobO.
- Pyridoxine <=> Pyridoxine phosphate. ATP + Pyridoxine <=> ADP + Pyridoxine phosphate (R01909, EC 2.7.1.35). Catalysed by pyridoxine kinase: pdxY.
- 3-(4-Hydroxyphenyl)pyruvate => Homogentisate. 3-(4-Hydroxyphenyl)pyruvate + Oxygen <=> Homogentisate + CO2 (R02521, EC 1.13.11.27). Catalysed by 4-hydroxyphenylpyruvate dioxygenase: hppD (MCHK_1618).
- L-Cysteine => [Enzyme]-S-sulfanylcysteine. [Enzyme]-cysteine + L-Cysteine <=> [Enzyme]-S-sulfanylcysteine + L-Alanine (R07460, EC 2.8.1.7). Catalysed by cysteine desulfurase: MCHK_1835.
- Reduced FMN => Dimethylbenzimidazole. Reduced FMN + Oxygen <=> Dimethylbenzimidazole + D-Erythrose 4-phosphate + H2O (R09083, EC 1.13.11.79). Catalysed by 5,6-dimethylbenzimidazole synthase: bluB (MCHK_10520).
- 7,8-Dihydrobiopterin => Tetrahydrobiopterin. Tetrahydrobiopterin + NADP+ <=> 7,8-Dihydrobiopterin + NADPH + H+ (R11765, EC 1.5.1.3). Catalysed by dihydrofolate reductase: MCHK_3091.
- THF-polyglutamate <=> THF-polyglutamate. ATP + THF-polyglutamate(n) + L-Glutamate <=> ADP + Orthophosphate + THF-polyglutamate(n+1) (R04241, EC 6.3.2.17). Catalysed by dihydrofolate synthase / folylpolyglutamate synthase: MCHK_6135.

## Modules complete in this genome
- Adenine ribonucleotide biosynthesis, IMP => ADP,ATP (M00049)
- Pyrimidine ribonucleotide biosynthesis, UMP => UDP/UTP,CDP/CTP (M00052)
- C1-unit interconversion, prokaryotes (M00140)
- NAD biosynthesis, aspartate => quinolinate => NAD (M00115)
- Glutathione biosynthesis, glutamate => glutathione (M00118)
- Coenzyme A biosynthesis, pantothenate => CoA (M00120)
- Biotin biosynthesis, pimeloyl-ACP/CoA => biotin (M00123)
- Lipoic acid biosynthesis, plants and bacteria, octanoyl-ACP => dihydrolipoyl-E2/H (M00881)
- Molybdenum cofactor biosynthesis, GTP => molybdenum cofactor (M00880)
- Cobalamin biosynthesis, aerobic, uroporphyrinogen III => precorrin 2 => cobyrinate a,c-diamide (M00925)
